A KEGG organism pathway
Organism: Acidovorax sp. KKS102 (Prokaryotes > Bacteria > Betaproteobacteria > Acidovorax)
The steps and any description are KEGG's general ones. This genome's genes are matched to them by orthology.

## Reactions
Palmitoyl-CoA => Hexadecanoic acid. Palmitoyl-CoA + H2O <=> CoA + Hexadecanoic acid (R01274, EC 3.1.2.2, 3.1.2.-). Catalysed by acyl-CoA thioesterase I: C380_07865, C380_11150; acyl-CoA thioesterase: C380_12365, C380_03425.
Stearoyl-CoA => Oleoyl-CoA. Stearoyl-CoA + 2 Ferrocytochrome b5 + Oxygen + 2 H+ <=> Oleoyl-CoA + 2 Ferricytochrome b5 + 2 H2O (R02222, EC 1.14.19.1). Catalysed by stearoyl-CoA desaturase (Delta-9 desaturase): C380_06665.
Palmitoyl-CoA => Palmitoleoyl-CoA. Palmitoyl-CoA + 2 Ferrocytochrome b5 + Oxygen + 2 H+ <=> Palmitoleoyl-CoA + 2 Ferricytochrome b5 + 2 H2O (R12173, EC 1.14.19.1). Catalysed by stearoyl-CoA desaturase (Delta-9 desaturase): C380_06665.

The pathway described above: Biosynthesis of unsaturated fatty acids - Acidovorax sp. KKS102
KEGG pathway ack01040
Class: Metabolism > Lipid metabolism
